Fatty acid oxidation in Staphylococcus aureus ST228 16035
Subsystem of AGORA2 Staphylococcus aureus ST228 16035, a genome-scale metabolic model of Staphylococcus aureus ST228 16035, version 2.01. It holds 9 reactions and 8 genes.

1. acetyl-CoA C-acyltransferase (butanoyl-CoA) (r) (ACACT2r), EC 2.3.1.16
   Acetyl-CoA + Butanoyl-CoA ⇌ 3-Oxohexanoyl-CoA + CoA  (cytosol)
   Genes: (Staphylococcus_aureus_ST228_16035__.RAST.CDS.325 or Staphylococcus_aureus_ST228_16035__.RAST.CDS.528 or Staphylococcus_aureus_ST228_16035__.RAST.CDS.201) or (Staphylococcus_aureus_ST228_16035__.RAST.CDS.325 or Staphylococcus_aureus_ST228_16035__.RAST.CDS.528)
   MetaNetX MNXR343

2. acetyl-CoA C-acyltransferase (hexanoyl-CoA) (r) (ACACT3r), EC 2.3.1.16
   Acetyl-CoA + Hexanoyl-CoA (n-C6:0CoA) ⇌ 3-Oxooctanoyl-CoA + CoA  (cytosol)
   Genes: Staphylococcus_aureus_ST228_16035__.RAST.CDS.325 or Staphylococcus_aureus_ST228_16035__.RAST.CDS.528 or Staphylococcus_aureus_ST228_16035__.RAST.CDS.201
   MetaNetX MNXR344

3. acetyl-CoA C-acyltransferase (octanoyl-CoA) (r) (ACACT4r), EC 2.3.1.16
   Acetyl-CoA + Octanoyl-CoA (n-C8:0CoA) ⇌ 3-Oxodecanoyl-CoA + CoA  (cytosol)
   Genes: Staphylococcus_aureus_ST228_16035__.RAST.CDS.325 or Staphylococcus_aureus_ST228_16035__.RAST.CDS.528 or Staphylococcus_aureus_ST228_16035__.RAST.CDS.201
   MetaNetX MNXR345

4. acetyl-CoA C-acyltransferase (decanoyl-CoA) (r) (ACACT5r), EC 2.3.1.16
   Acetyl-CoA + Decanoyl-CoA (n-C10:0CoA) ⇌ 3-Oxododecanoyl-CoA + CoA  (cytosol)
   Genes: Staphylococcus_aureus_ST228_16035__.RAST.CDS.201 or Staphylococcus_aureus_ST228_16035__.RAST.CDS.528 or Staphylococcus_aureus_ST228_16035__.RAST.CDS.325
   MetaNetX MNXR346

5. acetyl-CoA C-acyltransferase (dodecanoyl-CoA) (r) (ACACT6r), EC 2.3.1.16
   Acetyl-CoA + Dodecanoyl-CoA (n-C12:0CoA) ⇌ 3-Oxotetradecanoyl-CoA + CoA  (cytosol)
   Genes: Staphylococcus_aureus_ST228_16035__.RAST.CDS.325 or Staphylococcus_aureus_ST228_16035__.RAST.CDS.528 or Staphylococcus_aureus_ST228_16035__.RAST.CDS.201
   MetaNetX MNXR347

6. acetyl-CoA C-acyltransferase (tetradecanoyl-CoA) (r) (ACACT7r), EC 2.3.1.16
   Acetyl-CoA + Tetradecanoyl-CoA (n-C14:0CoA) ⇌ 3-oxopalmitoyl-CoA(4-) + CoA  (cytosol)
   Genes: Staphylococcus_aureus_ST228_16035__.RAST.CDS.325 or Staphylococcus_aureus_ST228_16035__.RAST.CDS.528 or Staphylococcus_aureus_ST228_16035__.RAST.CDS.201
   MetaNetX MNXR348

7. Acetyl Coenzyme A Carboxylase (ACCOAC), EC 6.4.1.2
   Acetyl-CoA + ATP + Bicarbonate → ADP + H+ + Malonyl-CoA + phosphate  (cytosol)
   Genes: Staphylococcus_aureus_ST228_16035__.RAST.CDS.1479 or Staphylococcus_aureus_ST228_16035__.RAST.CDS.1480
   Rhea 11311; KEGG R00742; MetaNetX MNXR95219

8. Malonyl Coenzyme A-Acp Transacylase (MCOATA), EC 2.3.1.85
   acyl carrier protein + Malonyl-CoA ⇌ CoA + Malonyl-[acyl-carrier protein]  (cytosol)
   Genes: Staphylococcus_aureus_ST228_16035__.RAST.CDS.1099
   MetaNetX MNXR35619

9. Acetyl Coenzyme A Acp Transacylase (ACOATA), EC 2.3.1.38
   acyl carrier protein + Acetyl-CoA ⇌ Acetyl-ACP + CoA  (cytosol)
   Genes: Staphylococcus_aureus_ST228_16035__.RAST.CDS.850 and Staphylococcus_aureus_ST228_16035__.RAST.CDS.849
   MetaNetX MNXR35617